filtered-Reactions.tbl (DriesClose/Validation-PaRMMoSaHN): putrescine degradation I
Organism: an organism or community that the file does not name
4 reactions and 4 genes.

1. 3-aminopropanal:NAD+ oxidoreductase (rxn00653_c0), EC 1.2.1.3, 1.1.1.70
   2 H+ + NADH + beta-Alanine <-> H2O + NAD + 3-Aminopropanal  (cytosol)
   Genes: BPNJPA_01710 or BPNJPA_01715 or BPNJPA_14555
   KEGG R00904; MetaNetX MNXR95748

2. putrescine:2-oxoglutarate aminotransferase (rxn00856_c0), EC 2.6.1.82
   2-Oxoglutarate + Putrescine -> L-Glutamate + 4-Aminobutanal  (cytosol)
   Genes: BPNJPA_09905
   KEGG R01155; MetaNetX MNXR103337

3. 4-aminobutanal:NAD+ 1-oxidoreductase (rxn01851_c0), EC 1.2.1.3, 1.1.1.70
   H2O + NAD + 4-Aminobutanal -> 2 H+ + NADH + GABA  (cytosol)
   Genes: BPNJPA_01710 or BPNJPA_01715 or BPNJPA_14555
   KEGG R02549; MetaNetX MNXR95191

4. rxn05118 (rxn05118_c0), EC 2.6.1.82
   4-Aminobutanal <-> H2O + 1-Pyrroline  (cytosol)
   Genes: BPNJPA_09905
   KEGG R07408; MetaNetX MNXR103470